Reactions with no subsystem in an organism or community that the file does not name (part 147 of 453)
Subsystem of ATLASmodel_new (apachecolab/GEM-Generation-Pipeline), a genome-scale metabolic model of an organism or community that the file does not name. It holds 133845 reactions.

34599. R32932
   Testosterone + 3-Methoxy-16-methylestra-1,3,5(10)-triene-16beta,17beta-diol 17-acetate <=> Testosterone acetate + Mytatrienediol

34600. R33095
   Benzyl alcohol + 3-Methoxy-16-methylestra-1,3,5(10)-triene-16beta,17beta-diol 17-acetate <=> Mytatrienediol + Benzyl acetate

34601. R33445
   Coniferyl alcohol + 3-Methoxy-16-methylestra-1,3,5(10)-triene-16beta,17beta-diol 17-acetate <=> Mytatrienediol + Coniferyl acetate

34602. R33587
   beta-D-Galactoside + 3-Methoxy-16-methylestra-1,3,5(10)-triene-16beta,17beta-diol 17-acetate <=> 6-Acetyl-beta-D-galactoside + Mytatrienediol

34603. R34027
   Cortisol + 3-Methoxy-16-methylestra-1,3,5(10)-triene-16beta,17beta-diol 17-acetate <=> Cortisol 21-acetate + Mytatrienediol

34604. R34171
   Cortisone + 3-Methoxy-16-methylestra-1,3,5(10)-triene-16beta,17beta-diol 17-acetate <=> Cortisone acetate + Mytatrienediol

34605. R34309
   Salicylate + 3-Methoxy-16-methylestra-1,3,5(10)-triene-16beta,17beta-diol 17-acetate <=> Aspirin + Mytatrienediol

34606. R34810
   Chloramphenicol + 3-Methoxy-16-methylestra-1,3,5(10)-triene-16beta,17beta-diol 17-acetate <=> Chloramphenicol 3-acetate + Mytatrienediol

34607. R34955
   Estradiol-17beta + 3-Methoxy-16-methylestra-1,3,5(10)-triene-16beta,17beta-diol 17-acetate <=> Mytatrienediol + beta-Estradiol 17-acetate

34608. R35116
   Polyvinyl alcohol + 3-Methoxy-16-methylestra-1,3,5(10)-triene-16beta,17beta-diol 17-acetate <=> Polyvinyl acetate + Mytatrienediol

34609. R33426
   Coniferyl alcohol + Polyvinyl acetate <=> Polyvinyl alcohol + Coniferyl acetate

34610. R33397
   Coniferyl alcohol + Rhodojaponin IV <=> Grayanotoxin I + Coniferyl acetate

34611. R33398
   Coniferyl alcohol + Angustibalin <=> Helenalin + Coniferyl acetate

34612. R33399
   Coniferyl alcohol + Arnicolide A <=> Plenolin + Coniferyl acetate

34613. R33400
   Coniferyl alcohol + Rutamarin <=> Heliettin + Coniferyl acetate

34614. R33401
   Coniferyl alcohol + Eupachlorin acetate <=> Eupachlorin + Coniferyl acetate

34615. R33402
   Coniferyl alcohol + Euparotin acetate <=> Euparotin + Coniferyl acetate

34616. R33403
   Coniferyl alcohol + Gaillardin <=> Pleniradin + Coniferyl acetate

34617. R33404
   Coniferyl alcohol + Tulipinolide <=> Eupatolide + Coniferyl acetate

34618. R33405
   Coniferyl alcohol + Cinnamodial <=> Mukaadial + Coniferyl acetate

34619. R33409
   Coniferyl alcohol + Linalyl acetate <=> 3,7-Dimethylocta-1,6-dien-3-ol + Coniferyl acetate

34620. R33410
   Coniferyl alcohol + Thymyl acetate <=> Thymol + Coniferyl acetate

34621. R33415
   Coniferyl alcohol + Echitovenine <=> Minovincinine + Coniferyl acetate

34622. R33416
   Coniferyl alcohol + 17-O-Acetylnorajmaline <=> Norajmaline + Coniferyl acetate

34623. R33417
   Coniferyl alcohol + Taxa-4(20),11(12)-dien-5alpha-yl acetate <=> Taxa-4(20),11(12)-dien-5alpha-ol + Coniferyl acetate

34624. R33418
   Coniferyl alcohol + Baccatin III <=> 10-Deacetylbaccatin III + Coniferyl acetate

34625. R33419
   Coniferyl alcohol + Megalomicin B <=> Megalomicin A + Coniferyl acetate

34626. R33420
   Coniferyl alcohol + Megalomicin C1 <=> Megalomicin B + Coniferyl acetate

34627. R33421
   Coniferyl alcohol + alpha-Tocopherol acetate <=> alpha-Tocopherol + Coniferyl acetate

34628. R33422
   Coniferyl alcohol + Resorcinol monoacetate <=> Resorcinol + Coniferyl acetate

34629. R33564
   beta-D-Galactoside + Resorcinol monoacetate <=> Resorcinol + 6-Acetyl-beta-D-galactoside

34630. R34003
   Cortisol + Resorcinol monoacetate <=> Resorcinol + Cortisol 21-acetate

34631. R34148
   Cortisone + Resorcinol monoacetate <=> Resorcinol + Cortisone acetate

34632. R34590
   Cephalosporin C + Resorcinol <=> Deacetylcephalosporin C + Resorcinol monoacetate

34633. R34545
   Cephalosporin C + 5alpha-Androstan-17beta-ol <=> Deacetylcephalosporin C + 17beta-Hydroxy-5alpha-androstane acetate

34634. R34685
   Chloramphenicol + 17beta-Hydroxy-5alpha-androstane acetate <=> Chloramphenicol 3-acetate + 5alpha-Androstan-17beta-ol

34635. R34829
   Estradiol-17beta + 17beta-Hydroxy-5alpha-androstane acetate <=> 5alpha-Androstan-17beta-ol + beta-Estradiol 17-acetate

34636. R34998
   Polyvinyl alcohol + 17beta-Hydroxy-5alpha-androstane acetate <=> Polyvinyl acetate + 5alpha-Androstan-17beta-ol

34637. R33568
   beta-D-Galactoside + Polyvinyl acetate <=> Polyvinyl alcohol + 6-Acetyl-beta-D-galactoside

34638. R33487
   beta-D-Galactoside + N-Acetoxy-IQ <=> 6-Acetyl-beta-D-galactoside + N-Hydroxy-IQ

34639. R33924
   Cortisol + N-Acetoxy-IQ <=> Cortisol 21-acetate + N-Hydroxy-IQ

34640. R34072
   Cortisone + N-Acetoxy-IQ <=> Cortisone acetate + N-Hydroxy-IQ

34641. R34713
   Chloramphenicol + N-Acetoxy-IQ <=> Chloramphenicol 3-acetate + N-Hydroxy-IQ

34642. R34855
   Estradiol-17beta + N-Acetoxy-IQ <=> beta-Estradiol 17-acetate + N-Hydroxy-IQ

34643. R34827
   Estradiol-17beta + 17beta-Hydroxyestr-5(10)-en-3-one acetate <=> beta-Estradiol 17-acetate + 17beta-Hydroxyestr-5(10)-en-3-one

34644. R34828
   Estradiol-17beta + 2,2-Dimethyl-3-(4-methoxyphenyl)-4-ethyl-2H-1-benzopyran-7-ol acetate <=> 2,2-Dimethyl-3-(4-methoxyphenyl)-4-ethyl-2H-1-benzopyran-7-ol + beta-Estradiol 17-acetate

34645. R34551
   Cephalosporin C + 2,2-Dimethyl-3-(4-methoxyphenyl)-4-ethyl-2H-1-benzopyran-7-ol <=> Deacetylcephalosporin C + 2,2-Dimethyl-3-(4-methoxyphenyl)-4-ethyl-2H-1-benzopyran-7-ol acetate

34646. R34683
   Chloramphenicol + 2,2-Dimethyl-3-(4-methoxyphenyl)-4-ethyl-2H-1-benzopyran-7-ol acetate <=> Chloramphenicol 3-acetate + 2,2-Dimethyl-3-(4-methoxyphenyl)-4-ethyl-2H-1-benzopyran-7-ol

34647. R34997
   Polyvinyl alcohol + 2,2-Dimethyl-3-(4-methoxyphenyl)-4-ethyl-2H-1-benzopyran-7-ol acetate <=> Polyvinyl acetate + 2,2-Dimethyl-3-(4-methoxyphenyl)-4-ethyl-2H-1-benzopyran-7-ol

34648. R34007
   Cortisol + Polyvinyl acetate <=> Polyvinyl alcohol + Cortisol 21-acetate

34649. R33906
   Cortisol + Sugeonyl acetate <=> Cortisol 21-acetate + Sugeonol

34650. R34054
   Cortisone + Sugeonyl acetate <=> Cortisone acetate + Sugeonol

34651. R34555
   Cephalosporin C + Sugeonol <=> Deacetylcephalosporin C + Sugeonyl acetate

34652. R34694
   Chloramphenicol + Sugeonyl acetate <=> Chloramphenicol 3-acetate + Sugeonol

34653. R34837
   Estradiol-17beta + Sugeonyl acetate <=> beta-Estradiol 17-acetate + Sugeonol

34654. R34830
   Estradiol-17beta + Taxuyunnanin C <=> beta-Estradiol 17-acetate + 10-Desacetyltaxuyunnanin C

34655. R34831
   Estradiol-17beta + 3beta,17-Dihydroxy-5alpha-pregnane-11,20-dione 3-acetate <=> 3alpha,17alpha-Dihydroxy-5beta-pregnane-11,20-dione + beta-Estradiol 17-acetate

34656. R34548
   Cephalosporin C + 3alpha,17alpha-Dihydroxy-5beta-pregnane-11,20-dione <=> Deacetylcephalosporin C + 3beta,17-Dihydroxy-5alpha-pregnane-11,20-dione 3-acetate

34657. R34687
   Chloramphenicol + 3beta,17-Dihydroxy-5alpha-pregnane-11,20-dione 3-acetate <=> Chloramphenicol 3-acetate + 3alpha,17alpha-Dihydroxy-5beta-pregnane-11,20-dione

34658. R35000
   Polyvinyl alcohol + 3beta,17-Dihydroxy-5alpha-pregnane-11,20-dione 3-acetate <=> Polyvinyl acetate + 3alpha,17alpha-Dihydroxy-5beta-pregnane-11,20-dione

34659. R34152
   Cortisone + Polyvinyl acetate <=> Polyvinyl alcohol + Cortisone acetate

34660. R33961
   Cortisol + Cortisone acetate <=> Cortisone + Cortisol 21-acetate

34661. R33910
   Cortisol + Acetylshikonin <=> Cortisol 21-acetate + Alkannin

34662. R33921
   Cortisol + Fusarenone X <=> Cortisol 21-acetate + Nivalenol

34663. R33922
   Cortisol + Cerberin <=> Cortisol 21-acetate + Neriifolin

34664. R33925
   Cortisol + N-Acetoxy-MeIQx <=> Cortisol 21-acetate + N-Hydroxy-MeIQx

34665. R33488
   beta-D-Galactoside + N-Acetoxy-MeIQx <=> 6-Acetyl-beta-D-galactoside + N-Hydroxy-MeIQx

34666. R34073
   Cortisone + N-Acetoxy-MeIQx <=> Cortisone acetate + N-Hydroxy-MeIQx

34667. R34714
   Chloramphenicol + N-Acetoxy-MeIQx <=> Chloramphenicol 3-acetate + N-Hydroxy-MeIQx

34668. R34856
   Estradiol-17beta + N-Acetoxy-MeIQx <=> beta-Estradiol 17-acetate + N-Hydroxy-MeIQx

34669. R34832
   Estradiol-17beta + 3beta-Hydroxy-5alpha-pregnan-20-one acetate <=> Pregnanolone + beta-Estradiol 17-acetate

34670. R34833
   Estradiol-17beta + 17-O-Acetylajmaline <=> Ajmaline + beta-Estradiol 17-acetate

34671. R34834
   Estradiol-17beta + Pinobanksin 3-O-acetate <=> Pinobanksin + beta-Estradiol 17-acetate

34672. R34835
   Estradiol-17beta + Acetylintermedine <=> Indicine + beta-Estradiol 17-acetate

34673. R34836
   Estradiol-17beta + Platycodin C <=> beta-Estradiol 17-acetate + Platycodin D

34674. R34838
   Estradiol-17beta + Nigakilactone C <=> beta-Estradiol 17-acetate + Nigakilactone B

34675. R34839
   Estradiol-17beta + Nigakilactone E <=> beta-Estradiol 17-acetate + Nigakilactone F

34676. R34840
   Estradiol-17beta + Ophiopogonin A <=> beta-Estradiol 17-acetate + Ophiopogonin B

34677. R34841
   Estradiol-17beta + Acetylshikonin <=> Alkannin + beta-Estradiol 17-acetate

34678. R34842
   Estradiol-17beta + Dinoseb acetate <=> Dinoseb + beta-Estradiol 17-acetate

34679. R34546
   Cephalosporin C + Dinoseb <=> Deacetylcephalosporin C + Dinoseb acetate

34680. R34700
   Chloramphenicol + Dinoseb acetate <=> Chloramphenicol 3-acetate + Dinoseb

34681. R35011
   Polyvinyl alcohol + Dinoseb acetate <=> Polyvinyl acetate + Dinoseb

34682. R34580
   Cephalosporin C + Polyvinyl alcohol <=> Deacetylcephalosporin C + Polyvinyl acetate

34683. R34792
   Chloramphenicol + Polyvinyl acetate <=> Polyvinyl alcohol + Chloramphenicol 3-acetate

34684. R33942
   Cortisol + Chloramphenicol 3-acetate <=> Chloramphenicol + Cortisol 21-acetate

34685. R33926
   Cortisol + Fumigaclavine A <=> Cortisol 21-acetate + Fumigaclavine B

34686. R33489
   beta-D-Galactoside + Fumigaclavine A <=> 6-Acetyl-beta-D-galactoside + Fumigaclavine B

34687. R34074
   Cortisone + Fumigaclavine A <=> Cortisone acetate + Fumigaclavine B

34688. R34572
   Cephalosporin C + Fumigaclavine B <=> Deacetylcephalosporin C + Fumigaclavine A

34689. R34715
   Chloramphenicol + Fumigaclavine A <=> Chloramphenicol 3-acetate + Fumigaclavine B

34690. R34857
   Estradiol-17beta + Fumigaclavine A <=> beta-Estradiol 17-acetate + Fumigaclavine B

34691. R34843
   Estradiol-17beta + Lolitrem J <=> beta-Estradiol 17-acetate + Lolitriol

34692. R34844
   Estradiol-17beta + Isoastragaloside I <=> beta-Estradiol 17-acetate + Astragaloside II

34693. R34846
   Estradiol-17beta + Astragaloside I <=> beta-Estradiol 17-acetate + Isoastragaloside II

34694. R34847
   Estradiol-17beta + Astragaloside I <=> beta-Estradiol 17-acetate + Astragaloside II

34695. R34848
   Estradiol-17beta + Astragaloside II <=> beta-Estradiol 17-acetate + Astragaloside IV

34696. R34849
   Estradiol-17beta + Acetylatractylodinol <=> beta-Estradiol 17-acetate + Atractylodinol

34697. R34850
   Estradiol-17beta + Fentin acetate <=> beta-Estradiol 17-acetate + Fentin hydroxide

34698. R34851
   Estradiol-17beta + Methylazoxymethanol acetate <=> Methylazoxymethanol + beta-Estradiol 17-acetate

34699. R34852
   Estradiol-17beta + Fusarenone X <=> Nivalenol + beta-Estradiol 17-acetate

34700. R34853
   Estradiol-17beta + Cerberin <=> Neriifolin + beta-Estradiol 17-acetate

34701. R34858
   Estradiol-17beta + Coumaryl acetate <=> 4-Coumaryl alcohol + beta-Estradiol 17-acetate

34702. R34859
   Estradiol-17beta + Versiconal hemiacetal acetate <=> beta-Estradiol 17-acetate + Versiconal

34703. R34860
   Estradiol-17beta + Versiconol acetate <=> beta-Estradiol 17-acetate + Versiconol

34704. R34861
   Estradiol-17beta + Loganin pentaacetate <=> 7-Epiloganin tetraacetate + beta-Estradiol 17-acetate

34705. R34862
   Estradiol-17beta + 1-Radyl-2-acetyl-sn-glycero-3-phospholipid <=> 1-Organyl-2-lyso-sn-glycero-3-phospholipid + beta-Estradiol 17-acetate

34706. R34863
   Estradiol-17beta + 2-Acetyl-1-alkyl-sn-glycero-3-phosphate <=> 1-Alkyl-sn-glycero-3-phosphate + beta-Estradiol 17-acetate

34707. R34865
   Estradiol-17beta + Vindoline <=> Deacetylvindoline + beta-Estradiol 17-acetate

34708. R34866
   Estradiol-17beta + Acetic ester <=> Alcohol + beta-Estradiol 17-acetate

34709. R34867
   Estradiol-17beta + Tolylacetate <=> 4-Cresol + beta-Estradiol 17-acetate

34710. R34868
   Estradiol-17beta + N-(Acetyloxy)benzenamine <=> Hydroxylaminobenzene + beta-Estradiol 17-acetate

34711. R34870
   Estradiol-17beta + O-Acetylneuraminic acid <=> Neuraminic acid + beta-Estradiol 17-acetate

34712. R34872
   Estradiol-17beta + N-Acetoxy-4-aminobiphenyl <=> N-Hydroxy-4-aminobiphenyl + beta-Estradiol 17-acetate

34713. R34874
   Estradiol-17beta + 1-Alkyl-2-acetyl-sn-glycerol <=> 1-Alkyl-sn-glycerol + beta-Estradiol 17-acetate

34714. R34875
   Estradiol-17beta + 4-Methylumbelliferyl acetate <=> 4-Methylumbelliferone + beta-Estradiol 17-acetate

34715. R34876
   Estradiol-17beta + 5-(4-Acetoxybut-1-ynyl)-2,2'-bithiophene <=> 5-(4-Hydroxybut-1-ynyl)-2,2'-bithiophene + beta-Estradiol 17-acetate

34716. R34877
   Estradiol-17beta + Polysialic acid acetylated at O-7 <=> alpha-2,8-Linked polymer of sialic acid + beta-Estradiol 17-acetate

34717. R34878
   Estradiol-17beta + 2-Acetyl-1-alkyl-sn-glycero-3-phosphocholine <=> 1-Organyl-2-lyso-sn-glycero-3-phosphocholine + beta-Estradiol 17-acetate

34718. R34879
   Estradiol-17beta + 5-(3,4-Diacetoxybut-1-ynyl)-2,2'-bithiophene <=> 5-(3-Hydroxy-4-acetoxybut-1-ynyl)-2,2'-bithiophene + beta-Estradiol 17-acetate

34719. R34880
   Estradiol-17beta + 7-O-Acetylsalutaridinol <=> Salutaridinol + beta-Estradiol 17-acetate

34720. R34881
   Estradiol-17beta + Acetyl adenylate <=> AMP + beta-Estradiol 17-acetate

34721. R34884
   Estradiol-17beta + Heroin <=> 3-Acetylmorphine + beta-Estradiol 17-acetate

34722. R34885
   Estradiol-17beta + Heroin <=> 6-Acetylmorphine + beta-Estradiol 17-acetate

34723. R34886
   Estradiol-17beta + Methacholine <=> 2-Methylcholine + beta-Estradiol 17-acetate

34724. R34887
   Estradiol-17beta + Medroxyprogesterone acetate <=> Medroxyprogesterone + beta-Estradiol 17-acetate

34725. R34888
   Estradiol-17beta + Megestrol acetate <=> Megestrol + beta-Estradiol 17-acetate

34726. R34889
   Estradiol-17beta + Norethindrone acetate <=> Norethindrone + beta-Estradiol 17-acetate

34727. R34891
   Estradiol-17beta + Dexamethasone acetate anhydrous <=> Betamethasone + beta-Estradiol 17-acetate

34728. R34892
   Estradiol-17beta + Prednisolone acetate <=> Prednisolone + beta-Estradiol 17-acetate

34729. R34893
   Estradiol-17beta + Fludrocortisone acetate <=> Fludrocortisone + beta-Estradiol 17-acetate

34730. R34894
   Estradiol-17beta + Acetylcaranine <=> Caranine + beta-Estradiol 17-acetate

34731. R34895
   Estradiol-17beta + Lupeol acetate <=> Lupeol + beta-Estradiol 17-acetate

34732. R34896
   Estradiol-17beta + Acetylbrowniine <=> Browniine + beta-Estradiol 17-acetate

34733. R34897
   Estradiol-17beta + Nudicauline <=> 14-Deacetylnudicauline + beta-Estradiol 17-acetate

34734. R34898
   Estradiol-17beta + Ovatine <=> Veatchine + beta-Estradiol 17-acetate

34735. R34899
   Estradiol-17beta + Tricornine <=> Lycoctonine + beta-Estradiol 17-acetate

34736. R34900
   Estradiol-17beta + Polysialic acid acetylated at O-9 <=> alpha-2,8-Linked polymer of sialic acid + beta-Estradiol 17-acetate

34737. R34901
   Estradiol-17beta + Cucurbitacin B <=> Cucurbitacin D + beta-Estradiol 17-acetate

34738. R34902
   Estradiol-17beta + Cucurbitacin E <=> Cucurbitacin I + beta-Estradiol 17-acetate

34739. R34903
   Estradiol-17beta + Cucurbitacin Q <=> Cucurbitacin F + beta-Estradiol 17-acetate

34740. R34904
   Estradiol-17beta + Asclepin <=> Calactin + beta-Estradiol 17-acetate

34741. R34905
   Estradiol-17beta + Hellebrigenin 3-acetate <=> beta-Estradiol 17-acetate + Hellebrigenin

34742. R34906
   Estradiol-17beta + Rhodojaponin IV <=> Grayanotoxin I + beta-Estradiol 17-acetate

34743. R34907
   Estradiol-17beta + Angustibalin <=> Helenalin + beta-Estradiol 17-acetate

34744. R34908
   Estradiol-17beta + Arnicolide A <=> Plenolin + beta-Estradiol 17-acetate

34745. R34909
   Estradiol-17beta + Rutamarin <=> Heliettin + beta-Estradiol 17-acetate

34746. R34910
   Estradiol-17beta + Eupachlorin acetate <=> Eupachlorin + beta-Estradiol 17-acetate

34747. R34911
   Estradiol-17beta + Euparotin acetate <=> Euparotin + beta-Estradiol 17-acetate

34748. R34912
   Estradiol-17beta + Gaillardin <=> Pleniradin + beta-Estradiol 17-acetate

34749. R34913
   Estradiol-17beta + Tulipinolide <=> Eupatolide + beta-Estradiol 17-acetate

34750. R34914
   Estradiol-17beta + Cinnamodial <=> Mukaadial + beta-Estradiol 17-acetate

34751. R34915
   Estradiol-17beta + T-2 Toxin <=> beta-Estradiol 17-acetate + HT-2 Toxin

34752. R34916
   Estradiol-17beta + (1S,2R,4S)-(-)-Bornyl acetate <=> Borneol + beta-Estradiol 17-acetate

34753. R34917
   Estradiol-17beta + Geranyl acetate <=> Geraniol + beta-Estradiol 17-acetate

34754. R34918
   Estradiol-17beta + Linalyl acetate <=> 3,7-Dimethylocta-1,6-dien-3-ol + beta-Estradiol 17-acetate

34755. R34919
   Estradiol-17beta + Thymyl acetate <=> Thymol + beta-Estradiol 17-acetate

34756. R34920
   Estradiol-17beta + Taxifolin 3-O-acetate <=> Taxifolin + beta-Estradiol 17-acetate

34757. R34921
   Estradiol-17beta + Adenophostin B <=> Adenophostin A + beta-Estradiol 17-acetate

34758. R34655
   Cephalosporin C + Adenophostin A <=> Deacetylcephalosporin C + Adenophostin B

34759. R34778
   Chloramphenicol + Adenophostin B <=> Chloramphenicol 3-acetate + Adenophostin A

34760. R35086
   Polyvinyl alcohol + Adenophostin B <=> Polyvinyl acetate + Adenophostin A

34761. R34938
   Estradiol-17beta + Polyvinyl acetate <=> Polyvinyl alcohol + beta-Estradiol 17-acetate

34762. R34925
   Estradiol-17beta + 3-Acetylmorphine <=> Morphine + beta-Estradiol 17-acetate

34763. R34926
   Estradiol-17beta + 6-Acetylmorphine <=> Morphine + beta-Estradiol 17-acetate

34764. R34927
   Estradiol-17beta + Echitovenine <=> Minovincinine + beta-Estradiol 17-acetate

34765. R34928
   Estradiol-17beta + 17-O-Acetylnorajmaline <=> Norajmaline + beta-Estradiol 17-acetate

34766. R34929
   Estradiol-17beta + Taxa-4(20),11(12)-dien-5alpha-yl acetate <=> Taxa-4(20),11(12)-dien-5alpha-ol + beta-Estradiol 17-acetate

34767. R34930
   Estradiol-17beta + Baccatin III <=> 10-Deacetylbaccatin III + beta-Estradiol 17-acetate

34768. R34931
   Estradiol-17beta + Megalomicin B <=> Megalomicin A + beta-Estradiol 17-acetate

34769. R34932
   Estradiol-17beta + Megalomicin C1 <=> Megalomicin B + beta-Estradiol 17-acetate

34770. R34933
   Estradiol-17beta + alpha-Tocopherol acetate <=> alpha-Tocopherol + beta-Estradiol 17-acetate

34771. R34934
   Estradiol-17beta + Resorcinol monoacetate <=> Resorcinol + beta-Estradiol 17-acetate

34772. R34935
   Estradiol-17beta + 3-O-Acetylhamayne <=> Hamayne + beta-Estradiol 17-acetate

34773. R34936
   Estradiol-17beta + 1-O-Acetyllycorine <=> Lycorine + beta-Estradiol 17-acetate

34774. R34937
   Estradiol-17beta + 2-O-Acetylpseudolycorine <=> Pseudolycorine + beta-Estradiol 17-acetate

34775. R34939
   Estradiol-17beta + Isoamyl acetate <=> 3-Methylbutanol + beta-Estradiol 17-acetate

34776. R34940
   Estradiol-17beta + Citronellyl acetate <=> beta-Citronellol + beta-Estradiol 17-acetate

34777. R34942
   Estradiol-17beta + alpha-Terpinyl acetate <=> (R)-(+)-alpha-Terpineol + beta-Estradiol 17-acetate

34778. R34943
   Estradiol-17beta + beta-Terpinyl acetate <=> beta-Estradiol 17-acetate + beta-Terpineol

34779. R34944
   Estradiol-17beta + gamma-Terpinyl acetate <=> beta-Estradiol 17-acetate + gamma-Terpineol

34780. R34945
   Estradiol-17beta + Phenethyl acetate <=> Phenylethyl alcohol + beta-Estradiol 17-acetate

34781. R34946
   Estradiol-17beta + Butyl acetate <=> 1-Butanol + beta-Estradiol 17-acetate

34782. R34947
   Estradiol-17beta + Paramethasone acetate <=> Paramethasone + beta-Estradiol 17-acetate

34783. R34948
   Estradiol-17beta + Leucomycin A3 <=> Leucomycin A1 + beta-Estradiol 17-acetate

34784. R34667
   Cephalosporin C + Leucomycin A1 <=> Deacetylcephalosporin C + Leucomycin A3

34785. R34802
   Chloramphenicol + Leucomycin A3 <=> Chloramphenicol 3-acetate + Leucomycin A1

34786. R35109
   Polyvinyl alcohol + Leucomycin A3 <=> Polyvinyl acetate + Leucomycin A1

34787. R34986
   Polyvinyl alcohol + [Dihydrolipoyllysine-residue acetyltransferase] S-acetyldihydrolipoyllysine <=> Dihydrolipoylprotein + Polyvinyl acetate

34788. R34987
   Polyvinyl alcohol + 16-Dehydropregnenolone acetate <=> 16,17-Didehydropregnenolone + Polyvinyl acetate

34789. R34988
   Polyvinyl alcohol + Deoxycorticosterone acetate <=> 11-Deoxycorticosterone + Polyvinyl acetate

34790. R34989
   Polyvinyl alcohol + Acetyleugenol <=> Eugenol + Polyvinyl acetate

34791. R34990
   Polyvinyl alcohol + 9alpha-Fluoro-6alpha-methylprednisolone 21-acetate <=> Polyvinyl acetate + 9alpha-Fluoro-11beta,17alpha,21-trihydroxy-6alpha-methylpregna-1,4-diene-3,20-dione

34792. R34992
   Polyvinyl alcohol + Pregnenolone acetate <=> Pregnenolone + Polyvinyl acetate

34793. R34993
   Polyvinyl alcohol + Cortancyl <=> Prednisone + Polyvinyl acetate

34794. R34994
   Polyvinyl alcohol + 11beta,21-Dihydroxypregn-4-ene-3,20-dione 21-acetate <=> Corticosterone + Polyvinyl acetate

34795. R34996
   Polyvinyl alcohol + 17beta-Hydroxyestr-5(10)-en-3-one acetate <=> Polyvinyl acetate + 17beta-Hydroxyestr-5(10)-en-3-one

34796. R34999
   Polyvinyl alcohol + Taxuyunnanin C <=> Polyvinyl acetate + 10-Desacetyltaxuyunnanin C

34797. R35001
   Polyvinyl alcohol + 3beta-Hydroxy-5alpha-pregnan-20-one acetate <=> Pregnanolone + Polyvinyl acetate

34798. R35002
   Polyvinyl alcohol + 17-O-Acetylajmaline <=> Ajmaline + Polyvinyl acetate

34799. R35003
   Polyvinyl alcohol + Pinobanksin 3-O-acetate <=> Pinobanksin + Polyvinyl acetate

34800. R35004
   Polyvinyl alcohol + Acetylintermedine <=> Indicine + Polyvinyl acetate

34801. R35005
   Polyvinyl alcohol + Platycodin C <=> Polyvinyl acetate + Platycodin D

34802. R35006
   Polyvinyl alcohol + Sugeonyl acetate <=> Polyvinyl acetate + Sugeonol

34803. R35007
   Polyvinyl alcohol + Nigakilactone C <=> Polyvinyl acetate + Nigakilactone B

34804. R35008
   Polyvinyl alcohol + Nigakilactone E <=> Polyvinyl acetate + Nigakilactone F

34805. R35009
   Polyvinyl alcohol + Ophiopogonin A <=> Polyvinyl acetate + Ophiopogonin B

34806. R35010
   Polyvinyl alcohol + Acetylshikonin <=> Alkannin + Polyvinyl acetate

34807. R35012
   Polyvinyl alcohol + Lolitrem J <=> Polyvinyl acetate + Lolitriol

34808. R35013
   Polyvinyl alcohol + Isoastragaloside I <=> Polyvinyl acetate + Astragaloside II

34809. R35014
   Polyvinyl alcohol + Isoastragaloside II <=> Polyvinyl acetate + Astragaloside IV

34810. R35015
   Polyvinyl alcohol + Astragaloside I <=> Polyvinyl acetate + Isoastragaloside II

34811. R35016
   Polyvinyl alcohol + Astragaloside I <=> Polyvinyl acetate + Astragaloside II

34812. R35017
   Polyvinyl alcohol + Astragaloside II <=> Polyvinyl acetate + Astragaloside IV

34813. R35018
   Polyvinyl alcohol + Acetylatractylodinol <=> Polyvinyl acetate + Atractylodinol

34814. R35019
   Polyvinyl alcohol + Fentin acetate <=> Polyvinyl acetate + Fentin hydroxide

34815. R35020
   Polyvinyl alcohol + Methylazoxymethanol acetate <=> Methylazoxymethanol + Polyvinyl acetate

34816. R35021
   Polyvinyl alcohol + Fusarenone X <=> Nivalenol + Polyvinyl acetate

34817. R35022
   Polyvinyl alcohol + Cerberin <=> Neriifolin + Polyvinyl acetate

34818. R35023
   Polyvinyl alcohol + 2-Acetoxyamino-1-methyl-6-phenylimidazo[4,5-b]pyridine <=> Polyvinyl acetate + 2-Hydroxyamino-1-methyl-6-phenylimidazo[4,5-b]pyridine

34819. R35024
   Polyvinyl alcohol + N-Acetoxy-IQ <=> Polyvinyl acetate + N-Hydroxy-IQ

34820. R35025
   Polyvinyl alcohol + N-Acetoxy-MeIQx <=> Polyvinyl acetate + N-Hydroxy-MeIQx

34821. R35026
   Polyvinyl alcohol + Fumigaclavine A <=> Polyvinyl acetate + Fumigaclavine B

34822. R35027
   Polyvinyl alcohol + Coumaryl acetate <=> 4-Coumaryl alcohol + Polyvinyl acetate

34823. R35028
   Polyvinyl alcohol + Versiconal hemiacetal acetate <=> Polyvinyl acetate + Versiconal

34824. R35029
   Polyvinyl alcohol + Versiconol acetate <=> Polyvinyl acetate + Versiconol

34825. R35030
   Polyvinyl alcohol + Loganin pentaacetate <=> 7-Epiloganin tetraacetate + Polyvinyl acetate

34826. R35031
   Polyvinyl alcohol + 1-Radyl-2-acetyl-sn-glycero-3-phospholipid <=> 1-Organyl-2-lyso-sn-glycero-3-phospholipid + Polyvinyl acetate

34827. R35032
   Polyvinyl alcohol + 2-Acetyl-1-alkyl-sn-glycero-3-phosphate <=> 1-Alkyl-sn-glycero-3-phosphate + Polyvinyl acetate

34828. R35033
   Polyvinyl alcohol + Vindoline <=> Deacetylvindoline + Polyvinyl acetate

34829. R35034
   Polyvinyl alcohol + Acetic ester <=> Alcohol + Polyvinyl acetate

34830. R35035
   Polyvinyl alcohol + Tolylacetate <=> 4-Cresol + Polyvinyl acetate

34831. R35036
   Polyvinyl alcohol + N-(Acetyloxy)benzenamine <=> Hydroxylaminobenzene + Polyvinyl acetate

34832. R35038
   Polyvinyl alcohol + O-Acetylneuraminic acid <=> Neuraminic acid + Polyvinyl acetate

34833. R35040
   Polyvinyl alcohol + N-Acetoxy-4-aminobiphenyl <=> N-Hydroxy-4-aminobiphenyl + Polyvinyl acetate

34834. R35042
   Polyvinyl alcohol + 1-Alkyl-2-acetyl-sn-glycerol <=> 1-Alkyl-sn-glycerol + Polyvinyl acetate

34835. R35043
   Polyvinyl alcohol + 4-Methylumbelliferyl acetate <=> 4-Methylumbelliferone + Polyvinyl acetate

34836. R35044
   Polyvinyl alcohol + 5-(4-Acetoxybut-1-ynyl)-2,2'-bithiophene <=> 5-(4-Hydroxybut-1-ynyl)-2,2'-bithiophene + Polyvinyl acetate

34837. R35045
   Polyvinyl alcohol + Polysialic acid acetylated at O-7 <=> alpha-2,8-Linked polymer of sialic acid + Polyvinyl acetate

34838. R35046
   Polyvinyl alcohol + 2-Acetyl-1-alkyl-sn-glycero-3-phosphocholine <=> 1-Organyl-2-lyso-sn-glycero-3-phosphocholine + Polyvinyl acetate

34839. R35047
   Polyvinyl alcohol + 5-(3,4-Diacetoxybut-1-ynyl)-2,2'-bithiophene <=> 5-(3-Hydroxy-4-acetoxybut-1-ynyl)-2,2'-bithiophene + Polyvinyl acetate

34840. R35048
   Polyvinyl alcohol + 7-O-Acetylsalutaridinol <=> Salutaridinol + Polyvinyl acetate

34841. R35049
   Polyvinyl alcohol + Acetyl adenylate <=> AMP + Polyvinyl acetate

34842. R35050
   Polyvinyl alcohol + Heroin <=> 3-Acetylmorphine + Polyvinyl acetate

34843. R35051
   Polyvinyl alcohol + Heroin <=> 6-Acetylmorphine + Polyvinyl acetate

34844. R35052
   Polyvinyl alcohol + Methacholine <=> 2-Methylcholine + Polyvinyl acetate

34845. R35053
   Polyvinyl alcohol + Medroxyprogesterone acetate <=> Medroxyprogesterone + Polyvinyl acetate

34846. R35054
   Polyvinyl alcohol + Megestrol acetate <=> Megestrol + Polyvinyl acetate

34847. R35055
   Polyvinyl alcohol + Norethindrone acetate <=> Norethindrone + Polyvinyl acetate

34848. R35056
   Polyvinyl alcohol + Dexamethasone acetate anhydrous <=> Betamethasone + Polyvinyl acetate

34849. R35057
   Polyvinyl alcohol + Prednisolone acetate <=> Prednisolone + Polyvinyl acetate

34850. R35058
   Polyvinyl alcohol + Fludrocortisone acetate <=> Fludrocortisone + Polyvinyl acetate

34851. R35059
   Polyvinyl alcohol + Acetylcaranine <=> Caranine + Polyvinyl acetate

34852. R35060
   Polyvinyl alcohol + Lupeol acetate <=> Lupeol + Polyvinyl acetate

34853. R35061
   Polyvinyl alcohol + Acetylbrowniine <=> Browniine + Polyvinyl acetate

34854. R35062
   Polyvinyl alcohol + Nudicauline <=> 14-Deacetylnudicauline + Polyvinyl acetate

34855. R35063
   Polyvinyl alcohol + Ovatine <=> Veatchine + Polyvinyl acetate

34856. R35064
   Polyvinyl alcohol + Tricornine <=> Lycoctonine + Polyvinyl acetate

34857. R35065
   Polyvinyl alcohol + Polysialic acid acetylated at O-9 <=> alpha-2,8-Linked polymer of sialic acid + Polyvinyl acetate

34858. R35066
   Polyvinyl alcohol + Cucurbitacin B <=> Cucurbitacin D + Polyvinyl acetate

34859. R35067
   Polyvinyl alcohol + Cucurbitacin E <=> Cucurbitacin I + Polyvinyl acetate

34860. R35068
   Polyvinyl alcohol + Cucurbitacin Q <=> Cucurbitacin F + Polyvinyl acetate

34861. R35069
   Polyvinyl alcohol + Asclepin <=> Calactin + Polyvinyl acetate

34862. R35070
   Polyvinyl alcohol + Hellebrigenin 3-acetate <=> Polyvinyl acetate + Hellebrigenin

34863. R35071
   Polyvinyl alcohol + Rhodojaponin IV <=> Grayanotoxin I + Polyvinyl acetate

34864. R35072
   Polyvinyl alcohol + Angustibalin <=> Helenalin + Polyvinyl acetate

34865. R35073
   Polyvinyl alcohol + Arnicolide A <=> Plenolin + Polyvinyl acetate

34866. R35074
   Polyvinyl alcohol + Rutamarin <=> Heliettin + Polyvinyl acetate

34867. R35075
   Polyvinyl alcohol + Eupachlorin acetate <=> Eupachlorin + Polyvinyl acetate

34868. R35076
   Polyvinyl alcohol + Euparotin acetate <=> Euparotin + Polyvinyl acetate

34869. R35077
   Polyvinyl alcohol + Gaillardin <=> Pleniradin + Polyvinyl acetate

34870. R35078
   Polyvinyl alcohol + Tulipinolide <=> Eupatolide + Polyvinyl acetate

34871. R35079
   Polyvinyl alcohol + Cinnamodial <=> Mukaadial + Polyvinyl acetate

34872. R35080
   Polyvinyl alcohol + T-2 Toxin <=> Polyvinyl acetate + HT-2 Toxin

34873. R35081
   Polyvinyl alcohol + (1S,2R,4S)-(-)-Bornyl acetate <=> Borneol + Polyvinyl acetate

34874. R35082
   Polyvinyl alcohol + Geranyl acetate <=> Geraniol + Polyvinyl acetate

34875. R35083
   Polyvinyl alcohol + Linalyl acetate <=> 3,7-Dimethylocta-1,6-dien-3-ol + Polyvinyl acetate

34876. R35084
   Polyvinyl alcohol + Thymyl acetate <=> Thymol + Polyvinyl acetate

34877. R35085
   Polyvinyl alcohol + Taxifolin 3-O-acetate <=> Taxifolin + Polyvinyl acetate

34878. R35087
   Polyvinyl alcohol + 3-Acetylmorphine <=> Morphine + Polyvinyl acetate

34879. R35088
   Polyvinyl alcohol + 6-Acetylmorphine <=> Morphine + Polyvinyl acetate

34880. R35089
   Polyvinyl alcohol + Echitovenine <=> Minovincinine + Polyvinyl acetate

34881. R35090
   Polyvinyl alcohol + 17-O-Acetylnorajmaline <=> Norajmaline + Polyvinyl acetate

34882. R35091
   Polyvinyl alcohol + Taxa-4(20),11(12)-dien-5alpha-yl acetate <=> Taxa-4(20),11(12)-dien-5alpha-ol + Polyvinyl acetate

34883. R35092
   Polyvinyl alcohol + Baccatin III <=> 10-Deacetylbaccatin III + Polyvinyl acetate

34884. R35093
   Polyvinyl alcohol + Megalomicin B <=> Megalomicin A + Polyvinyl acetate

34885. R35094
   Polyvinyl alcohol + Megalomicin C1 <=> Megalomicin B + Polyvinyl acetate

34886. R35095
   Polyvinyl alcohol + alpha-Tocopherol acetate <=> alpha-Tocopherol + Polyvinyl acetate

34887. R35096
   Polyvinyl alcohol + Resorcinol monoacetate <=> Resorcinol + Polyvinyl acetate

34888. R35097
   Polyvinyl alcohol + 3-O-Acetylhamayne <=> Hamayne + Polyvinyl acetate

34889. R35098
   Polyvinyl alcohol + 1-O-Acetyllycorine <=> Lycorine + Polyvinyl acetate

34890. R35099
   Polyvinyl alcohol + 2-O-Acetylpseudolycorine <=> Pseudolycorine + Polyvinyl acetate

34891. R35100
   Polyvinyl alcohol + Isoamyl acetate <=> 3-Methylbutanol + Polyvinyl acetate

34892. R35101
   Polyvinyl alcohol + Citronellyl acetate <=> beta-Citronellol + Polyvinyl acetate

34893. R35102
   Polyvinyl alcohol + Cinnamyl acetate <=> Cinnamyl alcohol + Polyvinyl acetate

34894. R35103
   Polyvinyl alcohol + alpha-Terpinyl acetate <=> (R)-(+)-alpha-Terpineol + Polyvinyl acetate

34895. R35104
   Polyvinyl alcohol + beta-Terpinyl acetate <=> Polyvinyl acetate + beta-Terpineol

34896. R35105
   Polyvinyl alcohol + gamma-Terpinyl acetate <=> Polyvinyl acetate + gamma-Terpineol

34897. R35106
   Polyvinyl alcohol + Phenethyl acetate <=> Phenylethyl alcohol + Polyvinyl acetate

34898. R35107
   Polyvinyl alcohol + Butyl acetate <=> 1-Butanol + Polyvinyl acetate

34899. R35108
   Polyvinyl alcohol + Paramethasone acetate <=> Paramethasone + Polyvinyl acetate

34900. R35110
   Polyvinyl alcohol + Platycodin A <=> Polyvinyl acetate + Platycodin D

34901. R35111
   Polyvinyl alcohol + Acetoxolone <=> Glycyrrhetinate + Polyvinyl acetate

34902. R35113
   Polyvinyl alcohol + Leucomycin A6 <=> Polyvinyl acetate + Leucomycin A7

34903. R35114
   Polyvinyl alcohol + Leucomycin A8 <=> Polyvinyl acetate + Leucomycin A9

34904. R35115
   Polyvinyl alcohol + Leucomycin A9 <=> Polyvinyl acetate + Leucomycin V

34905. R35117
   Polyvinyl alcohol + D-Homo-17a-oxa-5alpha-androstan-3beta-ol acetate <=> Polyvinyl acetate + D-Homo-17a-oxa-5alpha-androstan-3beta-ol

34906. R35118
   Polyvinyl alcohol + (Z)-3-Hexen-1-ol acetate <=> 3-Hexenol + Polyvinyl acetate

34907. R127129
   H2O + Polyvinyl acetate <=> Acetate + Polyvinyl alcohol

34908. R40645
   Acetate + [Dihydrolipoyllysine-residue acetyltransferase] S-acetyldihydrolipoyllysine <=> CO2 + Acetone + Dihydrolipoylprotein

34909. R40661
   Acetate + S-Acetyldihydrolipoamide <=> CO2 + Acetone + Dihydrolipoamide

34910. R40666
   Acetate + S-Acetylthioethanolamine <=> CO2 + Acetone + Cysteamine

34911. R36528
   Cysteamine + Cortancyl <=> S-Acetylthioethanolamine + Prednisone

34912. R36529
   Cysteamine + 11beta,21-Dihydroxypregn-4-ene-3,20-dione 21-acetate <=> Corticosterone + S-Acetylthioethanolamine

34913. R34592
   Cephalosporin C + Corticosterone <=> Deacetylcephalosporin C + 11beta,21-Dihydroxypregn-4-ene-3,20-dione 21-acetate

34914. R34680
   Chloramphenicol + 11beta,21-Dihydroxypregn-4-ene-3,20-dione 21-acetate <=> Corticosterone + Chloramphenicol 3-acetate

34915. R35133
   Deacetylvindoline + 11beta,21-Dihydroxypregn-4-ene-3,20-dione 21-acetate <=> Vindoline + Corticosterone

34916. R32051
   (-)-Menthol + Vindoline <=> Deacetylvindoline + (-)-Menthyl acetate

34917. R32016
   (-)-Menthol + Pinobanksin 3-O-acetate <=> Pinobanksin + (-)-Menthyl acetate

34918. R19982
   Oxygen + 2 H+ + Pinocembrin <=> H2O + Pinobanksin

34919. R21774
   NADH|DPNH|Reducednicotinamide adenine dinucleotide| + H+ + Pinobanksin <=> H2O + NAD+|NAD|Nicotinamideadenine dinucleotide|DPN|Diphosphopyridinenucleotide|Nadide| + Pinocembrin

34920. R17522
   NADH|DPNH|Reducednicotinamide adenine dinucleotide| + Oxygen + H+ + Penitrem D <=> H2O + NAD+|NAD|Nicotinamideadenine dinucleotide|DPN|Diphosphopyridinenucleotide|Nadide| + Penitrem B

34921. R17352
   NADPH + Oxygen + H+ + Penitrem D <=> H2O + NADP+|NADP|Nicotinamideadenine dinucleotide phosphate|beta-Nicotinamideadenine dinucleotide phosphate|TPN|Triphosphopyridinenucleotide| + Penitrem B

34922. R22474
   2 H+ + Penitrem F <=> Cl- + Penitrem B

34923. R18438
   2 NADPH + Oxygen + H+ + 4-Chlorochalcone <=> H2O + 2 NADP+|NADP|Nicotinamideadenine dinucleotide phosphate|beta-Nicotinamideadenine dinucleotide phosphate|TPN|Triphosphopyridinenucleotide| + Cl- + 4-Hydroxychalcone

34924. R131105
   H2O + 4-Chlorochalcone <=> Cl- + 4-Hydroxychalcone

34925. R18469
   2 NADPH + Oxygen + H+ + Dichloroacetyl chloride <=> H2O + 2 NADP+|NADP|Nicotinamideadenine dinucleotide phosphate|beta-Nicotinamideadenine dinucleotide phosphate|TPN|Triphosphopyridinenucleotide| + Cl- + Dichloroacetate

34926. R13987
   NADPH + Oxygen + H+ + 2-Hydroxy-3-oxopropane-1-sulfonate <=> H2O + NADP+|NADP|Nicotinamideadenine dinucleotide phosphate|beta-Nicotinamideadenine dinucleotide phosphate|TPN|Triphosphopyridinenucleotide| + (S)-3-Sulfolactate

34927. R13992
   NADPH + Oxygen + H+ + (3S)-3-Amino-3-(3-chloro-4-hydroxyphenyl)propanoyl-[peptidyl-carrier protein SgcC2] <=> H2O + NADP+|NADP|Nicotinamideadenine dinucleotide phosphate|beta-Nicotinamideadenine dinucleotide phosphate|TPN|Triphosphopyridinenucleotide| + (3S)-3-Amino-3-(3-chloro-4,5-dihydroxyphenyl)propanoyl-[peptidyl-carrier protein SgcC2]

34928. R14004
   NADPH + Oxygen + H+ + Oleanolic aldehyde <=> H2O + NADP+|NADP|Nicotinamideadenine dinucleotide phosphate|beta-Nicotinamideadenine dinucleotide phosphate|TPN|Triphosphopyridinenucleotide| + Oleanolic acid

34929. R20213
   Oxygen + 2 H+ + Oleanolic acid <=> H2O + Echinocystic acid

34930. R43322
   UDP + Aridanin <=> UDP-N-acetyl-alpha-D-glucosamine|UDP-N-acetyl-D-glucosamine|UDP-N-acetylglucosamine| + Oleanolic acid

34931. R43330
   UDP + Oleanoic acid 3-O-glucuronide <=> UDP-glucuronate + Oleanolic acid

34932. R43765
   GDP + Oleanoic acid 3-O-glucuronide <=> GDP-D-mannuronate + Oleanolic acid

34933. R44690
   dTDP + Oleanoic acid 3-O-glucuronide <=> dTDP-D-galacturonate + Oleanolic acid

34934. R45278
   Dolichyl diphosphate + Aridanin <=> N-Acetyl-D-glucosaminyldiphosphodolichol + Oleanolic acid

34935. R45435
   di-trans,poly-cis-Decaprenyl diphosphate + Aridanin <=> Oleanolic acid + N-Acetyl-alpha-D-glucosaminyl-diphospho-trans,octacis-decaprenol

34936. R45743
   di-trans,poly-cis-Undecaprenyl diphosphate + Aridanin <=> N-Acetyl-D-glucosaminyldiphosphoundecaprenol + Oleanolic acid

34937. R44442
   dTDP-glucose + N-Acetyl-D-glucosaminyldiphosphoundecaprenol <=> dTDP + beta-D-Gal-(1->3)-alpha-D-GlcNAc-diphospho-ditrans,octacis-undecaprenol

34938. R45579
   N-Acetyl-D-glucosaminyldiphosphoundecaprenol + alpha-D-Galactosyl-diphosphoundecaprenol <=> di-trans,poly-cis-Undecaprenyl diphosphate + beta-D-Gal-(1->3)-alpha-D-GlcNAc-diphospho-ditrans,octacis-undecaprenol

34939. R45581
   N-Acetyl-D-glucosaminyldiphosphoundecaprenol + beta-D-Gal-(1->3)-alpha-D-GlcNAc-diphospho-ditrans,octacis-undecaprenol <=> di-trans,poly-cis-Undecaprenyl diphosphate + beta-D-Gal-(1->3)-alpha-D-GalNAc-(1->3)-alpha-D-GalNAc-diphospho-ditrans,octacis-undecaprenol

34940. R43521
   GDP-mannose + alpha-D-GalNAc-(1->3)-alpha-D-GalNAc-diphospho-ditrans,octacis-undecaprenol <=> GDP + beta-D-Gal-(1->3)-alpha-D-GalNAc-(1->3)-alpha-D-GalNAc-diphospho-ditrans,octacis-undecaprenol

34941. R43522
   GDP-L-fucose + beta-D-Gal-(1->3)-alpha-D-GalNAc-(1->3)-alpha-D-GalNAc-diphospho-ditrans,octacis-undecaprenol <=> GDP + alpha-L-Fuc-(1->2)-beta-D-Gal-(1->3)-alpha-D-GalNAc-(1->3)-alpha-D-GalNAc-diphospho-ditrans,octacis-undecaprenol

34942. R44444
   dTDP-6-deoxy-beta-L-talose + beta-D-Gal-(1->3)-alpha-D-GalNAc-(1->3)-alpha-D-GalNAc-diphospho-ditrans,octacis-undecaprenol <=> dTDP + alpha-L-Fuc-(1->2)-beta-D-Gal-(1->3)-alpha-D-GalNAc-(1->3)-alpha-D-GalNAc-diphospho-ditrans,octacis-undecaprenol

34943. R44445
   dTDP-glucose + alpha-L-Fuc-(1->2)-beta-D-Gal-(1->3)-alpha-D-GalNAc-(1->3)-alpha-D-GalNAc-diphospho-ditrans,octacis-undecaprenol <=> dTDP + alpha-D-Gal-(1->3)-(alpha-L-Fuc-(1->2))-beta-D-Gal-(1->3)-alpha-D-GalNAc-(1->3)-alpha-D-GalNAc-diphospho-ditrans,octacis-undecaprenol